One subsystem of PlantCoreMetabolism v1.3.0 (ljs1002/Cannell-et-al-Marchantia-carbon-conversion-efficiency), a genome-scale metabolic model of an organism or community that the file does not name: 4 reactions.

1. PROPCOASYN-RXN:NIL, EC 1.3.99.3
   NAD + PROPIONYL-COA -> ACRYLYL-COA + NADH + H+  (peroxisome)

2. RXN-6383:NIL, EC 4.2.1.17
   3-HYDROXY-PROPIONYL-COA <-> ACRYLYL-COA + H2O + 4 H+  (peroxisome)

3. RXN-6384:NIL, EC 3.1.2.4
   3-HYDROXY-PROPIONYL-COA + H2O -> 5 H+ + CO-A + 3-HYDROXY-PROPIONATE  (peroxisome)

4. 3-HYDROXYPROPIONATE-DEHYDROGENASE-RXN:NIL, EC 1.1.1.59
   3-HYDROXY-PROPIONATE + NAD -> MALONATE-S-ALD + H+ + NADH  (mitochondrion)

Subsystem: beta